Cell Envelope Biosynthesis in an organism or community that the file does not name
Subsystem of NT5020 (franciscozorrilla/melanie_screen_GEMs), a genome-scale metabolic model of an organism or community that the file does not name. It holds 112 reactions and 29 genes.
The model file names no subsystems; reactions are grouped by the subsystem or pathway that their identifiers have in BiGG, VMH, KEGG or MetaCyc, so a group may be only a fragment of its pathway.

reaction | equation | compartment | EC | gene rule | PMID
3OAR40: 3-oxoacyl-[acyl-carrier-protein] reductase (n-C4:0) | Acetoacetyl-ACP + H+ + NADPH ⇌ (3R)-3-Hydroxyacyl-[acyl-carrier protein] + NADP+ | cytosol | 1.1.1.100 | NC_014371_1_339 | -
3HAD40: 3-hydroxyacyl-[acyl-carrier-protein] dehydratase (n-C4:0) | (3R)-3-Hydroxyacyl-[acyl-carrier protein] → But-2-enoyl-[acyl-carrier protein] + H2O | cytosol | 4.2.1.58 | - | -
EAR40x: Enoyl-[acyl-carrier-protein] reductase (NADH) (n-C4:0) | But-2-enoyl-[acyl-carrier protein] + H+ + NADH → Butyryl-ACP (n-C4:0ACP) + NAD+ | cytosol | 2.3.1.- | NC_014370_1_1267 | -
3OAS60: 3-oxoacyl-[acyl-carrier-protein] synthase (n-C6:0) | Butyryl-ACP (n-C4:0ACP) + H+ + Malonyl-[acyl-carrier protein] → 3-Oxohexanoyl-[acyl-carrier protein] + Acyl carrier protein + CO2 | cytosol | 2.3.1.86 | NC_014370_1_1204 or NC_014370_1_4 | -
3OAR60: 3-oxoacyl-[acyl-carrier-protein] reductase (n-C6:0) | 3-Oxohexanoyl-[acyl-carrier protein] + H+ + NADPH ⇌ (R)-3-Hydroxyhexanoyl-[acyl-carrier protein] + NADP+ | cytosol | 2.3.1.86 | NC_014371_1_339 | -
3HAD60: 3-hydroxyacyl-[acyl-carrier-protein] dehydratase (n-C6:0) | (R)-3-Hydroxyhexanoyl-[acyl-carrier protein] → H2O + Trans-Hex-2-enoyl-[acyl-carrier protein] | cytosol | 4.2.1.59 | - | -
EAR60x: Enoyl-[acyl-carrier-protein] reductase (NADH) (n-C6:0) | H+ + NADH + Trans-Hex-2-enoyl-[acyl-carrier protein] → Hexanoyl-ACP (n-C6:0ACP) + NAD+ | cytosol | 2.3.1.- | NC_014370_1_1267 | -
3OAS80: 3-oxoacyl-[acyl-carrier-protein] synthase (n-C8:0) | H+ + Hexanoyl-ACP (n-C6:0ACP) + Malonyl-[acyl-carrier protein] → 3-Oxooctanoyl-[acyl-carrier protein] + Acyl carrier protein + CO2 | cytosol | 2.3.1.86 | NC_014370_1_1204 or NC_014370_1_4 | -
3OAR80: 3-oxoacyl-[acyl-carrier-protein] reductase (n-C8:0) | 3-Oxooctanoyl-[acyl-carrier protein] + H+ + NADPH ⇌ (R)-3-Hydroxyoctanoyl-[acyl-carrier protein] + NADP+ | cytosol | 2.3.1.86 | NC_014371_1_339 | -
3HAD80: 3-hydroxyacyl-[acyl-carrier-protein] dehydratase (n-C8:0) | (R)-3-Hydroxyoctanoyl-[acyl-carrier protein] → H2O + Trans-Oct-2-enoyl-[acyl-carrier protein] | cytosol | 4.2.1.59 | - | -
EAR80x: Enoyl-[acyl-carrier-protein] reductase (NADH) (n-C8:0) | H+ + NADH + Trans-Oct-2-enoyl-[acyl-carrier protein] → NAD+ + Octanoyl-ACP (n-C8:0ACP) | cytosol | 2.3.1.- | NC_014370_1_1267 | -
3OAS100: 3-oxoacyl-[acyl-carrier-protein] synthase (n-C10:0) | H+ + Malonyl-[acyl-carrier protein] + Octanoyl-ACP (n-C8:0ACP) → 3-Oxodecanoyl-[acyl-carrier protein] + Acyl carrier protein + CO2 | cytosol | 2.3.1.86 | NC_014370_1_1204 or NC_014370_1_4 | -
3OAR100: 3-oxoacyl-[acyl-carrier-protein] reductase (n-C10:0) | 3-Oxodecanoyl-[acyl-carrier protein] + H+ + NADPH ⇌ (R)-3-Hydroxydecanoyl-[acyl-carrier protein] + NADP+ | cytosol | 2.3.1.86 | NC_014371_1_339 | -
3HAD100: 3-hydroxyacyl-[acyl-carrier-protein] dehydratase (n-C10:0) | (R)-3-Hydroxydecanoyl-[acyl-carrier protein] → H2O + Trans-Dec-2-enoyl-[acyl-carrier protein] | cytosol | 4.2.1.59 | - | -
EAR100x: Enoyl-[acyl-carrier-protein] reductase (NADH) (n-C10:0) | H+ + NADH + Trans-Dec-2-enoyl-[acyl-carrier protein] → Decanoyl-ACP (n-C10:0ACP) + NAD+ | cytosol | 2.3.1.- | NC_014370_1_1267 | -
3OAS120: 3-oxoacyl-[acyl-carrier-protein] synthase (n-C12:0) | Decanoyl-ACP (n-C10:0ACP) + H+ + Malonyl-[acyl-carrier protein] → 3-Oxododecanoyl-[acyl-carrier protein] + Acyl carrier protein + CO2 | cytosol | 2.3.1.86 | NC_014370_1_1204 or NC_014370_1_4 | -
3OAR120: 3-oxoacyl-[acyl-carrier-protein] reductase (n-C12:0) | 3-Oxododecanoyl-[acyl-carrier protein] + H+ + NADPH ⇌ (R)-3-Hydroxydodecanoyl-[acyl-carrier protein] + NADP+ | cytosol | 2.3.1.86 | NC_014371_1_339 | -
3HAD120: 3-hydroxyacyl-[acyl-carrier-protein] dehydratase (n-C12:0) | (R)-3-Hydroxydodecanoyl-[acyl-carrier protein] → H2O + Trans-Dodec-2-enoyl-[acyl-carrier protein] | cytosol | 4.2.1.59 | - | -
EAR120x: Enoyl-[acyl-carrier-protein] reductase (NADH) (n-C12:0) | H+ + NADH + Trans-Dodec-2-enoyl-[acyl-carrier protein] → Dodecanoyl-ACP (n-C12:0ACP) + NAD+ | cytosol | 2.3.1.- | NC_014370_1_1267 | -
3OAS140: 3-oxoacyl-[acyl-carrier-protein] synthase (n-C14:0) | Dodecanoyl-ACP (n-C12:0ACP) + H+ + Malonyl-[acyl-carrier protein] → 3-Oxotetradecanoyl-[acyl-carrier protein] + Acyl carrier protein + CO2 | cytosol | 2.3.1.86 | NC_014370_1_1204 or NC_014370_1_4 | -
3OAR140: 3-oxoacyl-[acyl-carrier-protein] reductase (n-C14:0) | 3-Oxotetradecanoyl-[acyl-carrier protein] + H+ + NADPH ⇌ (R)-3-Hydroxytetradecanoyl-[acyl-carrier protein] + NADP+ | cytosol | 2.3.1.86 | NC_014371_1_339 | -
3HAD140: 3-hydroxyacyl-[acyl-carrier-protein] dehydratase (n-C14:0) | (R)-3-Hydroxytetradecanoyl-[acyl-carrier protein] → H2O + Trans-Tetradec-2-enoyl-[acyl-carrier protein] | cytosol | 4.2.1.59 | - | -
EAR140x: Enoyl-[acyl-carrier-protein] reductase (NADH) (n-C14:0) | H+ + NADH + Trans-Tetradec-2-enoyl-[acyl-carrier protein] → Myristoyl-ACP (n-C14:0ACP) + NAD+ | cytosol | 2.3.1.- | NC_014370_1_1267 | -
3OAS160: 3-oxoacyl-[acyl-carrier-protein] synthase (n-C16:0) | H+ + Malonyl-[acyl-carrier protein] + Myristoyl-ACP (n-C14:0ACP) → 3-Oxohexadecanoyl-[acyl-carrier protein] + Acyl carrier protein + CO2 | cytosol | 2.3.1.86 | NC_014370_1_1204 or NC_014370_1_4 | -
3OAR160: 3-oxoacyl-[acyl-carrier-protein] reductase (n-C16:0) | 3-Oxohexadecanoyl-[acyl-carrier protein] + H+ + NADPH ⇌ R-3-hydroxypalmitoyl-[acyl-carrier protein] + NADP+ | cytosol | 2.3.1.86 | NC_014371_1_339 | -
3HAD160: 3-hydroxyacyl-[acyl-carrier-protein] dehydratase (n-C16:0) | R-3-hydroxypalmitoyl-[acyl-carrier protein] → H2O + Trans-Hexadec-2-enoyl-[acyl-carrier protein] | cytosol | 4.2.1.59 | - | -
EAR160x: Enoyl-[acyl-carrier-protein] reductase (NADH) (n-C16:0) | H+ + NADH + Trans-Hexadec-2-enoyl-[acyl-carrier protein] → NAD+ + Palmitoyl-ACP (n-C16:0ACP) | cytosol | 1.3.1.9 | NC_014370_1_1267 | -
3OAS180: 3-oxoacyl-[acyl-carrier-protein] synthase (n-C18:0) | H+ + Malonyl-[acyl-carrier protein] + Palmitoyl-ACP (n-C16:0ACP) → 3-Oxooctadecanoyl-[acyl-carrier protein] + Acyl carrier protein + CO2 | cytosol | 2.3.1.41 | NC_014370_1_1204 or NC_014370_1_4 | -
3OAR180: 3-oxoacyl-[acyl-carrier-protein] reductase (n-C18:0) | 3-Oxooctadecanoyl-[acyl-carrier protein] + H+ + NADPH ⇌ (R)-3-Hydroxyoctadecanoyl-[acyl-carrier protein] + NADP+ | cytosol | 1.1.1.100 | NC_014371_1_339 | -
3HAD180: 3-hydroxyacyl-[acyl-carrier-protein] dehydratase (n-C18:0) | (R)-3-Hydroxyoctadecanoyl-[acyl-carrier protein] → H2O + Trans-octadec-2-enoyl-[acyl-carrier protein] | cytosol | 4.2.1.61 | - | -
EAR180x: Enoyl-[acyl-carrier-protein] reductase (NADH) (n-C18:0) | H+ + NADH + Trans-octadec-2-enoyl-[acyl-carrier protein] → NAD+ + Octadecanoyl-ACP (n-C18:0ACP) | cytosol | 1.3.1.9 | NC_014370_1_1267 | -
EAR180y: Enoyl-[acyl-carrier-protein] reductase (NADPH) (n-C18:0) | H+ + NADPH + Trans-octadec-2-enoyl-[acyl-carrier protein] → NADP+ + Octadecanoyl-ACP (n-C18:0ACP) | cytosol | 1.3.1.10 | NC_014370_1_1267 | -
AACPS1: Acyl-[acyl-carrier-protein] synthetase (n-C14:0) | Acyl carrier protein + ATP + Tetradecanoate (n-C14:0) → AMP + Myristoyl-ACP (n-C14:0ACP) + Diphosphate | cytosol | 6.2.1.20 | NC_014370_1_5 or NC_014371_1_300 | -
AACPS2: Acyl-[acyl-carrier-protein] synthetase  (n-C14:1) | Acyl carrier protein + ATP + Tetradecenoate (n-C14:1) → AMP + Diphosphate + Cis-tetradec-7-enoyl-[acyl-carrier protein] (n-C14:1) | cytosol | 6.2.1.20 | NC_014370_1_5 or NC_014371_1_300 | -
3OAS161: 3-oxoacyl-[acyl-carrier-protein] synthase (n-C16:1) | H+ + Malonyl-[acyl-carrier protein] + Cis-tetradec-7-enoyl-[acyl-carrier protein] (n-C14:1) → 3-oxo-cis-palm-9-eoyl-[acyl-carrier protein] + Acyl carrier protein + CO2 | cytosol | 2.3.1.41 | NC_014370_1_1204 or NC_014370_1_4 | -
3OAR161: 3-oxoacyl-[acyl-carrier-protein] reductase (n-C16:1) | 3-oxo-cis-palm-9-eoyl-[acyl-carrier protein] + H+ + NADPH → (R)-3-hydroxy-cis-palm-9-eoyl-[acyl-carrier protein] + NADP+ | cytosol | 1.1.1.100 | NC_014371_1_339 | -
3HAD161: 3-hydroxyacyl-[acyl-carrier-protein] dehydratase (n-C16:1) | (R)-3-hydroxy-cis-palm-9-eoyl-[acyl-carrier protein] → H2O + Trans-3-cis-9-palmitoleoyl-[acyl-carrier protein] | cytosol | 4.2.1.61 | - | -
EAR161x: Enoyl-[acyl-carrier-protein] reductase (NADH) (n-C16:1) | H+ + NADH + Trans-3-cis-9-palmitoleoyl-[acyl-carrier protein] → Cis-hexadec-9-enoyl-[acyl-carrier protein] (n-C16:1) + NAD+ | cytosol | 1.3.1.9 | NC_014370_1_1267 | -
3OAS181: 3-oxoacyl-[acyl-carrier-protein] synthase (n-C18:1) | H+ + Cis-hexadec-9-enoyl-[acyl-carrier protein] (n-C16:1) + Malonyl-[acyl-carrier protein] → 3-oxo-cis-vacc-11-enoyl-[acyl-carrier protein] + Acyl carrier protein + CO2 | cytosol | 2.3.1.179 | NC_014370_1_1204 or NC_014370_1_4 | -
3OAR181: 3-oxoacyl-[acyl-carrier-protein] reductase (n-C18:1) | 3-oxo-cis-vacc-11-enoyl-[acyl-carrier protein] + H+ + NADPH → (R)-3-hydroxy-cis-vacc-11-enoyl-[acyl-carrier protein] + NADP+ | cytosol | 1.1.1.100 | NC_014371_1_339 | -
3HAD181: 3-hydroxyacyl-[acyl-carrier-protein] dehydratase (n-C18:1) | (R)-3-hydroxy-cis-vacc-11-enoyl-[acyl-carrier protein] → H2O + Trans-3-cis-11-vacceoyl-[acyl-carrier protein] | cytosol | 4.2.1.61 | - | -
EAR181x: Enoyl-[acyl-carrier-protein] reductase (NADH) (n-C18:1) | H+ + NADH + Trans-3-cis-11-vacceoyl-[acyl-carrier protein] → NAD+ + Cis-octadec-11-enoyl-[acyl-carrier protein] (n-C18:1) | cytosol | 1.3.1.9 | NC_014370_1_1267 | -
EAR181y: Enoyl-[acyl-carrier-protein] reductase (NADPH) (n-C18:1) | H+ + NADPH + Trans-3-cis-11-vacceoyl-[acyl-carrier protein] → NADP+ + Cis-octadec-11-enoyl-[acyl-carrier protein] (n-C18:1) | cytosol | 1.3.1.10 | NC_014370_1_1267 | -
AACPS3: Acyl-[acyl-carrier-protein] synthetase  (n-C16:0) | Acyl carrier protein + ATP + Hexadecanoate (n-C16:0) → AMP + Palmitoyl-ACP (n-C16:0ACP) + Diphosphate | cytosol | 6.2.1.20 | NC_014370_1_5 or NC_014371_1_300 | -
AACPS4: Acyl-[acyl-carrier-protein] synthetase  (n-C16:1) | Acyl carrier protein + ATP + Hexadecenoate (n-C16:1) → AMP + Cis-hexadec-9-enoyl-[acyl-carrier protein] (n-C16:1) + Diphosphate | cytosol | - | NC_014370_1_5 or NC_014371_1_300 | -
AACPS5: Acyl-[acyl-carrier-protein] synthetase  (n-C18:1) | Acyl carrier protein + ATP + Octadecenoate (n-C18:1) → AMP + Cis-octadec-11-enoyl-[acyl-carrier protein] (n-C18:1) + Diphosphate | cytosol | - | NC_014370_1_5 or NC_014371_1_300 | -
AACPS6: Acyl-[acyl-carrier-protein] synthetase  (n-C18:0) | Acyl carrier protein + ATP + Octadecanoate (n-C18:0) → AMP + Octadecanoyl-ACP (n-C18:0ACP) + Diphosphate | cytosol | 6.2.1.20 | NC_014370_1_5 or NC_014371_1_300 | -
AACPS7: Acyl-[acyl-carrier-protein] synthetase  (n-C12:0) | Acyl carrier protein + ATP + Dodecanoate (n-C12:0) → AMP + Dodecanoyl-ACP (n-C12:0ACP) + Diphosphate | cytosol | 6.2.1. | NC_014370_1_5 or NC_014371_1_300 | -
AACPS8: Acyl-[acyl-carrier-protein] synthetase  (n-C10:0) | Acyl carrier protein + ATP + Decanoate (n-C10:0) → AMP + Decanoyl-ACP (n-C10:0ACP) + Diphosphate | cytosol | 6.2.1.20 | NC_014370_1_5 or NC_014371_1_300 | -
AACPS9: Acyl-[acyl-carrier-protein] synthetase  (n-C8:0) | Acyl carrier protein + ATP + Octanoate (n-C8:0) → AMP + Octanoyl-ACP (n-C8:0ACP) + Diphosphate | cytosol | 6.2.1. | NC_014370_1_5 or NC_014371_1_300 | -
EAR161y: Enoyl-[acyl-carrier-protein] reductase (NADPH) (n-C16:1) | H+ + NADPH + Trans-3-cis-9-palmitoleoyl-[acyl-carrier protein] → Cis-hexadec-9-enoyl-[acyl-carrier protein] (n-C16:1) + NADP+ | cytosol | 1.3.1.10 | NC_014370_1_1267 | -
EAR160y: Enoyl-[acyl-carrier-protein] reductase (NADPH) (n-C16:0) | H+ + NADPH + Trans-Hexadec-2-enoyl-[acyl-carrier protein] → NADP+ + Palmitoyl-ACP (n-C16:0ACP) | cytosol | 1.3.1.10 | NC_014370_1_1267 | -
EAR140y: Enoyl-[acyl-carrier-protein] reductase (NADPH) (n-C14:0) | H+ + NADPH + Trans-Tetradec-2-enoyl-[acyl-carrier protein] → Myristoyl-ACP (n-C14:0ACP) + NADP+ | cytosol | 2.3.1.86 | NC_014370_1_1267 | -
EAR120y: Enoyl-[acyl-carrier-protein] reductase (NADPH) (n-C12:0) | H+ + NADPH + Trans-Dodec-2-enoyl-[acyl-carrier protein] → Dodecanoyl-ACP (n-C12:0ACP) + NADP+ | cytosol | 2.3.1.86 | NC_014370_1_1267 | -
EAR100y: Enoyl-[acyl-carrier-protein] reductase (NADPH) (n-C10:0) | H+ + NADPH + Trans-Dec-2-enoyl-[acyl-carrier protein] → Decanoyl-ACP (n-C10:0ACP) + NADP+ | cytosol | 2.3.1.86 | NC_014370_1_1267 | -
T2DECAI: Trans-2-decenoyl-ACP isomerase | Trans-Dec-2-enoyl-[acyl-carrier protein] ⇌ Cis-dec-3-enoyl-[acyl-carrier protein] (n-C10:1) | cytosol | - | - | -
3OAS121: 3-oxoacyl-[acyl-carrier-protein] synthase (n-C12:1) | Cis-dec-3-enoyl-[acyl-carrier protein] (n-C10:1) + H+ + Malonyl-[acyl-carrier protein] → 3-oxo-cis-dodec-5-enoyl-[acyl-carrier protein] + Acyl carrier protein + CO2 | cytosol | 2.3.1.41 | NC_014370_1_1204 or NC_014370_1_4 | -
3OAR121: 3-oxoacyl-[acyl-carrier-protein] reductase (n-C12:1) | 3-oxo-cis-dodec-5-enoyl-[acyl-carrier protein] + H+ + NADPH → (R)-3-hydroxy-cis-dodec-5-enoyl-[acyl-carrier protein] + NADP+ | cytosol | 1.1.1.100 | NC_014371_1_339 | -
3HAD121: 3-hydroxyacyl-[acyl-carrier-protein] dehydratase (n-C12:1) | (R)-3-hydroxy-cis-dodec-5-enoyl-[acyl-carrier protein] → H2O + Trans-3-cis-5-dodecenoyl-[acyl-carrier protein] | cytosol | 4.2.1.61 | - | -
EAR121x: Enoyl-[acyl-carrier-protein] reductase (NADH) (n-C12:1) | H+ + NADH + Trans-3-cis-5-dodecenoyl-[acyl-carrier protein] → Cis-dodec-5-enoyl-[acyl-carrier protein] (n-C12:1) + NAD+ | cytosol | 1.3.1.9 | NC_014370_1_1267 | -
3OAS141: 3-oxoacyl-[acyl-carrier-protein] synthase (n-C14:1) | Cis-dodec-5-enoyl-[acyl-carrier protein] (n-C12:1) + H+ + Malonyl-[acyl-carrier protein] → 3-oxo-cis-myristol-7-eoyl-[acyl-carrier protein] + Acyl carrier protein + CO2 | cytosol | 2.3.1.41 | NC_014370_1_1204 or NC_014370_1_4 | -
3OAR141: 3-oxoacyl-[acyl-carrier-protein] reductase (n-C14:1) | 3-oxo-cis-myristol-7-eoyl-[acyl-carrier protein] + H+ + NADPH → (R)-3-hydroxy-cis-myristol-7-eoyl-[acyl-carrier protein] + NADP+ | cytosol | 1.1.1.100 | NC_014371_1_339 | -
3HAD141: 3-hydroxyacyl-[acyl-carrier-protein] dehydratase (n-C14:1) | (R)-3-hydroxy-cis-myristol-7-eoyl-[acyl-carrier protein] → H2O + Trans-3-cis-7-myristoleoyl-[acyl-carrier protein] | cytosol | 4.2.1.61 | - | -
EAR141x: Enoyl-[acyl-carrier-protein] reductase (NADH) (n-C14:1) | H+ + NADH + Trans-3-cis-7-myristoleoyl-[acyl-carrier protein] → NAD+ + Cis-tetradec-7-enoyl-[acyl-carrier protein] (n-C14:1) | cytosol | 1.3.1.9 | NC_014370_1_1267 | -
EAR141y: Enoyl-[acyl-carrier-protein] reductase (NADPH) (n-C14:1) | H+ + NADPH + Trans-3-cis-7-myristoleoyl-[acyl-carrier protein] → NADP+ + Cis-tetradec-7-enoyl-[acyl-carrier protein] (n-C14:1) | cytosol | 1.3.1.10 | NC_014370_1_1267 | -
EAR121y: Enoyl-[acyl-carrier-protein] reductase (NADPH) (n-C12:1) | H+ + NADPH + Trans-3-cis-5-dodecenoyl-[acyl-carrier protein] → Cis-dodec-5-enoyl-[acyl-carrier protein] (n-C12:1) + NADP+ | cytosol | 1.3.1.10 | NC_014370_1_1267 | -
EAR80y: Enoyl-[acyl-carrier-protein] reductase (NADPH) (n-C8:0) | H+ + NADPH + Trans-Oct-2-enoyl-[acyl-carrier protein] → NADP+ + Octanoyl-ACP (n-C8:0ACP) | cytosol | 2.3.1.86 | NC_014370_1_1267 | -
EAR60y: Enoyl-[acyl-carrier-protein] reductase (NADPH) (n-C6:0) | H+ + NADPH + Trans-Hex-2-enoyl-[acyl-carrier protein] → Hexanoyl-ACP (n-C6:0ACP) + NADP+ | cytosol | 2.3.1.86 | NC_014370_1_1267 | -
EAR40y: Enoyl-[acyl-carrier-protein] reductase (NADPH) (n-C4:0) | But-2-enoyl-[acyl-carrier protein] + H+ + NADPH → Butyryl-ACP (n-C4:0ACP) + NADP+ | cytosol | 2.3.1.86 | NC_014370_1_1267 | -
ALAALAr: D-alanine-D-alanine ligase (reversible) | 2 D-Alanine + ATP ⇌ ADP + D-Alanyl-D-alanine + H+ + Phosphate | cytosol | 6.3.2.4 | NC_014370_1_1217 | -
UGMDDS: UDP-N-acetylmuramoyl-L-alanyl-D-glutamyl-meso-2,6-diaminopimeloyl-D-alanyl-D-alanine synthetase | D-Alanyl-D-alanine + ATP + UDP-N-acetylmuramoyl-L-alanyl-D-gamma-glutamyl-meso-2,6-diaminopimelate → ADP + H+ + Phosphate + UDP-N-acetylmuramoyl-L-alanyl-D-glutamyl-meso-2,6-diaminopimeloyl-D-alanyl-D-alanine | cytosol | 6.3.2.10 | NC_014370_1_1249 | -
PAPPT3: Phospho-N-acetylmuramoyl-pentapeptide-transferase (meso-2,6-diaminopimelate) | Undecaprenyl phosphate + UDP-N-acetylmuramoyl-L-alanyl-D-glutamyl-meso-2,6-diaminopimeloyl-D-alanyl-D-alanine → Undecaprenyl-diphospho-N-acetylmuramoyl-L-alanyl-D-glutamyl-meso-2,6-diaminopimeloyl-D-alanyl-D-alanine + UMP | cytosol | 2.7.8.13 | NC_014370_1_222 | -
UAGPT3: UDP-N-acetylglucosamine-N-acetylmuramyl-(pentapeptide)pyrophosphoryl-undecaprenol N-acetylglucosamine transferase | UDP-N-acetyl-D-glucosamine + Undecaprenyl-diphospho-N-acetylmuramoyl-L-alanyl-D-glutamyl-meso-2,6-diaminopimeloyl-D-alanyl-D-alanine → H+ + Undecaprenyl-diphospho-N-acetylmuramoyl-(N-acetylglucosamine)-L-ala-D-glu-meso-2,6-diaminopimeloyl-D-ala-D-ala + UDP | cytosol | 2.4.1.227 | NC_014370_1_219 | -
FACOAL100t2pp: Fatty-acid-CoA ligase (decanoate transport via vectoral Co-A coupling) | ATP [cytosol] + CoA [cytosol] + Decanoate (n-C10:0) [periplasm] + H+ [periplasm] → AMP [cytosol] + Decanoyl-CoA (n-C10:0CoA) [cytosol] + H+ [cytosol] + Diphosphate [cytosol] | several | - | NC_014371_1_543 | -
FACOAE100: Fatty-acid-CoA thioesterase (decanoate) | Decanoyl-CoA (n-C10:0CoA) + H2O → CoA + Decanoate (n-C10:0) + H+ | cytosol | 3.1.2.2 | - | -
FACOAL120t2pp: Fatty-acid-CoA ligase (dodecanoate transport via vectoral Co-A coupling) | ATP [cytosol] + CoA [cytosol] + Dodecanoate (n-C12:0) [periplasm] + H+ [periplasm] → AMP [cytosol] + Dodecanoyl-CoA (n-C12:0CoA) [cytosol] + H+ [cytosol] + Diphosphate [cytosol] | several | - | NC_014371_1_543 | -
FACOAL140t2pp: Fatty-acid-CoA ligase (tetradecanoate transport via vectoral Co-A coupling) | ATP [cytosol] + CoA [cytosol] + H+ [periplasm] + Tetradecanoate (n-C14:0) [periplasm] → AMP [cytosol] + H+ [cytosol] + Diphosphate [cytosol] + Tetradecanoyl-CoA (n-C14:0CoA) [cytosol] | several | - | NC_014371_1_543 | -
FACOAE140: Fatty-acid-CoA thioesterase (tetradecanoate) | H2O + Tetradecanoyl-CoA (n-C14:0CoA) → CoA + H+ + Tetradecanoate (n-C14:0) | cytosol | 3.1.2.2 | - | -
FACOAL141t2pp: Fatty-acid-CoA ligase (tetradecenoate transport via vectoral Co-A coupling) | ATP [cytosol] + CoA [cytosol] + H+ [periplasm] + Tetradecenoate (n-C14:1) [periplasm] → AMP [cytosol] + H+ [cytosol] + Diphosphate [cytosol] + Tetradecenoyl-CoA (n-C14:1CoA) [cytosol] | several | - | NC_014371_1_543 | -
FACOAE141: Fatty-acid-CoA thioesterase (tetradecenoate) | H2O + Tetradecenoyl-CoA (n-C14:1CoA) → CoA + H+ + Tetradecenoate (n-C14:1) | cytosol | - | - | -
FACOAL160t2pp: Fatty-acid-CoA ligase (hexadecanoate transport via vectoral Co-A coupling) | ATP [cytosol] + CoA [cytosol] + H+ [periplasm] + Hexadecanoate (n-C16:0) [periplasm] → AMP [cytosol] + H+ [cytosol] + Palmitoyl-CoA (n-C16:0CoA) [cytosol] + Diphosphate [cytosol] | several | - | NC_014371_1_543 | -
FACOAE160: Fatty-acid-CoA thioesterase (hexadecanoate) | H2O + Palmitoyl-CoA (n-C16:0CoA) → CoA + H+ + Hexadecanoate (n-C16:0) | cytosol | 3.1.2.22 | - | -
FACOAL161t2pp: Fatty-acid-CoA ligase (hexadecenoate transport via vectoral Co-A coupling) | ATP [cytosol] + CoA [cytosol] + H+ [periplasm] + Hexadecenoate (n-C16:1) [periplasm] → AMP [cytosol] + H+ [cytosol] + Hexadecenoyl-CoA (n-C16:1CoA) [cytosol] + Diphosphate [cytosol] | several | - | NC_014371_1_543 | -
FACOAE161: Fatty-acid-CoA thioesterase (hexadecenoate) | H2O + Hexadecenoyl-CoA (n-C16:1CoA) → CoA + H+ + Hexadecenoate (n-C16:1) | cytosol | - | - | -
FACOAL180t2pp: Fatty-acid-CoA ligase (octadecanoate transport via vectoral Co-A coupling) | ATP [cytosol] + CoA [cytosol] + H+ [periplasm] + Octadecanoate (n-C18:0) [periplasm] → AMP [cytosol] + H+ [cytosol] + Diphosphate [cytosol] + Stearoyl-CoA (n-C18:0CoA) [cytosol] | several | - | NC_014371_1_543 | -
FACOAE180: Fatty-acid-CoA thioesterase (octadecanoate) | H2O + Stearoyl-CoA (n-C18:0CoA) → CoA + H+ + Octadecanoate (n-C18:0) | cytosol | 3.1.2.2 | - | -
FACOAL181t2pp: Fatty-acid-CoA ligase (octadecenoate transport via vectoral Co-A coupling) | ATP [cytosol] + CoA [cytosol] + H+ [periplasm] + Octadecenoate (n-C18:1) [periplasm] → AMP [cytosol] + H+ [cytosol] + Octadecenoyl-CoA (n-C18:1CoA) [cytosol] + Diphosphate [cytosol] | several | - | NC_014371_1_543 | -
FACOAE181: Fatty-acid-CoA thioesterase (octadecenoate) | H2O + Octadecenoyl-CoA (n-C18:1CoA) → CoA + H+ + Octadecenoate (n-C18:1) | cytosol | - | - | -
FACOAL60t2pp: Fatty-acid-CoA ligase (hexanoate transport via vectoral Co-A coupling) | ATP [cytosol] + CoA [cytosol] + H+ [periplasm] + Hexanoate (n-C6:0) [periplasm] → AMP [cytosol] + H+ [cytosol] + Hexanoyl-CoA (n-C6:0CoA) [cytosol] + Diphosphate [cytosol] | several | - | NC_014371_1_543 | -
FACOAE60: Fatty-acid-CoA thioesterase (hexanoate) | H2O + Hexanoyl-CoA (n-C6:0CoA) → CoA + H+ + Hexanoate (n-C6:0) | cytosol | - | - | -
FACOAL80t2pp: Fatty-acid-CoA ligase (octanoate transport via vectoral Co-A coupling) | ATP [cytosol] + CoA [cytosol] + H+ [periplasm] + Octanoate (n-C8:0) [periplasm] → AMP [cytosol] + H+ [cytosol] + Octanoyl-CoA (n-C8:0CoA) [cytosol] + Diphosphate [cytosol] | several | - | NC_014371_1_543 | -
FACOAE80: Fatty-acid-CoA thioesterase (octanoate) | H2O + Octanoyl-CoA (n-C8:0CoA) → CoA + H+ + Octanoate (n-C8:0) | cytosol | - | - | -
G1PACT: Glucosamine-1-phosphate N-acetyltransferase | Acetyl-CoA + D-Glucosamine 1-phosphate → N-Acetyl-D-glucosamine 1-phosphate + CoA + H+ | cytosol | 2.3.1.157 | NC_014370_1_940 | -
UAGDP: UDP-N-acetylglucosamine diphosphorylase | N-Acetyl-D-glucosamine 1-phosphate + H+ + UTP → Diphosphate + UDP-N-acetyl-D-glucosamine | cytosol | 2.7.7.23 | NC_014370_1_940 | -
UAGCVT: UDP-N-acetylglucosamine 1-carboxyvinyltransferase | Phosphoenolpyruvate + UDP-N-acetyl-D-glucosamine → Phosphate + UDP-N-acetyl-3-O-(1-carboxyvinyl)-D-glucosamine | cytosol | 2.5.1.7 | NC_014370_1_261 | -
UAPGR: UDP-N-acetylenolpyruvoylglucosamine reductase | H+ + NADPH + UDP-N-acetyl-3-O-(1-carboxyvinyl)-D-glucosamine → NADP+ + UDP-N-acetylmuramate | cytosol | 1.3.1.98 | NC_014371_1_116 | -
UAMAS: UDP-N-acetylmuramoyl-L-alanine synthetase | L-Alanine + ATP + UDP-N-acetylmuramate → ADP + H+ + Phosphate + UDP-N-acetylmuramoyl-L-alanine | cytosol | 6.3.2.8 | NC_014370_1_218 | -
UAMAGS: UDP-N-acetylmuramoyl-L-alanyl-D-glutamate synthetase | ATP + D-Glutamate + UDP-N-acetylmuramoyl-L-alanine → ADP + H+ + Phosphate + UDP-N-acetylmuramoyl-L-alanyl-D-glutamate | cytosol | 6.3.2.9 | NC_014370_1_221 | -
UAAGDS: UDP-N-acetylmuramoyl-L-alanyl-D-glutamyl-meso-2,6-diaminopimelate synthetase | Meso-2,6-Diaminoheptanedioate + ATP + UDP-N-acetylmuramoyl-L-alanyl-D-glutamate → ADP + H+ + Phosphate + UDP-N-acetylmuramoyl-L-alanyl-D-gamma-glutamyl-meso-2,6-diaminopimelate | cytosol | 6.3.2.13 | NC_014370_1_223 | -
G1PTT: Glucose-1-phosphate thymidylyltransferase | DTTP + D-Glucose 1-phosphate + H+ → DTDPglucose + Diphosphate | cytosol | 2.7.7.24 | NC_014370_1_618 | -
TDPGDH: DTDPglucose 4,6-dehydratase | DTDPglucose → DTDP-4-dehydro-6-deoxy-D-glucose + H2O | cytosol | 4.2.1.46 | NC_014370_1_1412 or NC_014371_1_456 | -
TDPDRE: DTDP-4-dehydrorhamnose 3,5-epimerase | DTDP-4-dehydro-6-deoxy-D-glucose → DTDP-4-dehydro-6-deoxy-L-mannose | cytosol | 5.1.3.13 | NC_014371_1_250 | -
TDPDRR: DTDP-4-dehydrorhamnose reductase | DTDP-4-dehydro-6-deoxy-L-mannose + H+ + NADPH → DTDP-L-rhamnose + NADP+ | cytosol | 1.1.1.133 | NC_014370_1_920 | -
GF6PTA: Glutamine-fructose-6-phosphate transaminase | D-Fructose 6-phosphate + L-Glutamine → D-Glucosamine 6-phosphate + L-Glutamate | cytosol | 2.6.1.16 | NC_014370_1_882 | -
PGAMT: Phosphoglucosamine mutase | D-Glucosamine 1-phosphate ⇌ D-Glucosamine 6-phosphate | cytosol | 5.4.2.10 | - | -
GLUR: Glutamate racemase | D-Glutamate ⇌ L-Glutamate | cytosol | 5.1.1.3 | NC_014370_1_1368 | -
MI1PP: Myo-inositol 1-phosphatase | H2O + 1D-myo-Inositol 1-phosphate → Myo-Inositol + Phosphate | cytosol | 3.1.3.25 | - | -
UDCPDP: Undecaprenyl-diphosphatase | H2O + Undecaprenyl diphosphate → H+ + Phosphate + Undecaprenyl phosphate | cytosol | - | NC_014370_1_497 | -
UPLA4NT: Undecaprenyl phosphate 4-amino-4-deoxy L-arabinose synthase | Undecaprenyl phosphate + Uridine 5''-diphospho-{beta}-4-deoxy-4-amino-L-arabinose → Undecaprenyl phosphate-4-amino-4-deoxy-L-arabinose + UDP | cytosol | - | NC_014370_1_645 | -
UDPGD: UDPglucose 6-dehydrogenase | H2O + 2 NAD+ + UDPglucose → 3 H+ + 2 NADH + UDP-D-glucuronate | cytosol | 1.1.1.22 | NC_014370_1_539 | -
GDPMNP: GDP-mannose phyrophosphatase | GDP-D-mannose + H2O → GMP + 2 H+ + D-Mannose 1-phosphate | cytosol | 3.6.1.21 | - | -
MAN1PT2: Mannose-1-phosphate guanylyltransferase (GDP) | GDP + H+ + D-Mannose 1-phosphate → GDP-D-mannose + Phosphate | cytosol | 2.7.7.22 | NC_014370_1_1275 or NC_014370_1_940 or NC_014371_1_257 | -